# Phosphatidylcholine Biosynthesis PC(20:4(5Z,8Z,11Z,14Z)/20:4(5Z,8Z,11Z,14Z)) (SMP0087100, PW088119)

Organism: Rattus norvegicus
Category: Metabolite Pathway / Metabolic
Propagated by homology from PW015596

## Description
Phosphatidylcholines (PC) are a class of phospholipids that incorporate a phosphocholine headgroup into a diacylglycerol backbone. They are the most abundant phospholipid in eukaryotic cell membranes and has both structural and signalling roles. In eukaryotes, there exist two phosphatidylcholine biosynthesis pathways: the Kennedy pathway and the methylation pathway. The Kennedy pathway begins with the direct phosphorylation of free choline into phosphocholine followed by conversion into CDP-choline and subsequently phosphatidylcholine. It is the major synthesis route in animals. The methylation pathway involves the 3 successive methylations of phosphatidylethanolamine to form phosphatidylcholine. The first reaction of the Kennedy pathway involves the cytosol-localized enzyme choline/ethanolamine kinase catalyzing the conversion of choline into phosphocholine. Second, choline-phosphate cytidylyltransferase, localized to the endoplasmic reticulum membrane, catalyzes the conversion of phosphocholine to CDP-choline. Last, choline/ethanolaminephosphotransferase catalyzes phosphatidylcholine biosynthesis from CDP-choline. It requires either magnesium or manganese ions as cofactors. A parallel Kennedy pathway forms phosphatidylethanolamine from ethanolamine - the only difference being a different enzyme, ethanolamine-phosphate cytidylyltransferase, catalyzing the second step. Phosphatidylethanolamine is also synthesized from phosphatidylserine in the mitochondrial membrane by phosphatidylserine decarboxylase. Phosphatidylethanolamine funnels into the methylation pathway in which phosphatidylethanolamine N-methyltransferase (PEMT) then catalyzes three sequential N-methylation steps to convert phosphatidylethanolamine to phosphatidylcholine. PEMT uses S-adenosyl-L-methionine as a methyl donor.

## Proteins
Phosphatidylethanolamine N-methyltransferase (Pemt, Q08388); Phosphatidylserine decarboxylase proenzyme, mitochondrial (Pisd, D3ZAW2); Choline-phosphate cytidylyltransferase A (Pcyt1a, P19836); Ethanolamine-phosphate cytidylyltransferase (Pcyt2, O88637); Choline kinase alpha (Chka, Q01134); Cholinephosphotransferase 1 (Chpt1, Q66H21)

## Metabolites
Adenosine diphosphate; Adenosine triphosphate; CDP-Choline; CDP-Ethanolamine; Carbon dioxide; Choline; Cytidine monophosphate; Cytidine triphosphate; DG(20:4(5Z,8Z,11Z,14Z)/20:4(5Z,8Z,11Z,14Z)/0:0); Ethanolamine; Hydrogen Ion; O-Phosphoethanolamine; PC(20:4(5Z,8Z,11Z,14Z)/20:4(5Z,8Z,11Z,14Z)); PE(20:4(5Z,8Z,11Z,14Z)/20:4(5Z,8Z,11Z,14Z)); PE-NMe(20:4(5Z,8Z,11Z,14Z)/20:4(5Z,8Z,11Z,14Z)); PE-NMe2(20:4(5Z,8Z,11Z,14Z)/20:4(5Z,8Z,11Z,14Z)); PS(20:4(5Z,8Z,11Z,14Z)/20:4(5Z,8Z,11Z,14Z)); Phosphorylcholine; Pyrophosphate; S-Adenosylhomocysteine; S-Adenosylmethionine

## Reactions
1. PS(20:4(5Z,8Z,11Z,14Z)/20:4(5Z,8Z,11Z,14Z)) => PE(20:4(5Z,8Z,11Z,14Z)/20:4(5Z,8Z,11Z,14Z)) + Carbon dioxide; enzyme: Phosphatidylserine decarboxylase proenzyme, mitochondrial (Pisd)
2. Transport: PE(20:4(5Z,8Z,11Z,14Z)/20:4(5Z,8Z,11Z,14Z)) [Mitochondrial Inner Membrane] => PE(20:4(5Z,8Z,11Z,14Z)/20:4(5Z,8Z,11Z,14Z)) [Mitochondrial membrane]
3. Transport: PE(20:4(5Z,8Z,11Z,14Z)/20:4(5Z,8Z,11Z,14Z)) [Endoplasmic Reticulum Membrane] => PE(20:4(5Z,8Z,11Z,14Z)/20:4(5Z,8Z,11Z,14Z)) [Mitochondrial membrane]
4. PE(20:4(5Z,8Z,11Z,14Z)/20:4(5Z,8Z,11Z,14Z)) + S-Adenosylmethionine => S-Adenosylhomocysteine + PE-NMe(20:4(5Z,8Z,11Z,14Z)/20:4(5Z,8Z,11Z,14Z)); enzyme: Phosphatidylethanolamine N-methyltransferase (Pemt)
5. PE-NMe(20:4(5Z,8Z,11Z,14Z)/20:4(5Z,8Z,11Z,14Z)) + S-Adenosylmethionine => PE-NMe2(20:4(5Z,8Z,11Z,14Z)/20:4(5Z,8Z,11Z,14Z)) + S-Adenosylhomocysteine; enzyme: Phosphatidylethanolamine N-methyltransferase (Pemt); EC 2.1.1.71
6. PE-NMe2(20:4(5Z,8Z,11Z,14Z)/20:4(5Z,8Z,11Z,14Z)) + S-Adenosylmethionine => S-Adenosylhomocysteine + PC(20:4(5Z,8Z,11Z,14Z)/20:4(5Z,8Z,11Z,14Z)); enzyme: Phosphatidylethanolamine N-methyltransferase (Pemt); EC 2.1.1.71
7. Transport: PC(20:4(5Z,8Z,11Z,14Z)/20:4(5Z,8Z,11Z,14Z)) [Endoplasmic Reticulum Membrane] => PC(20:4(5Z,8Z,11Z,14Z)/20:4(5Z,8Z,11Z,14Z)) [Mitochondrial membrane]
8. Ethanolamine + Adenosine triphosphate => Adenosine diphosphate + Hydrogen Ion + O-Phosphoethanolamine; enzyme: Choline/ethanolamine kinase (Chka); EC 2.7.1.82
9. Cytidine triphosphate + O-Phosphoethanolamine => CDP-Ethanolamine + Pyrophosphate; enzyme: Ethanolamine-phosphate cytidylyltransferase (Pcyt2); EC 2.7.7.14
10. CDP-Ethanolamine + DG(20:4(5Z,8Z,11Z,14Z)/20:4(5Z,8Z,11Z,14Z)/0:0) => Cytidine monophosphate + PE(20:4(5Z,8Z,11Z,14Z)/20:4(5Z,8Z,11Z,14Z)); enzyme: Cholinephosphotransferase 1 (Chpt1)
11. Choline + Adenosine triphosphate => Adenosine diphosphate + Phosphorylcholine; enzyme: Choline/ethanolamine kinase (Chka)
12. Cytidine triphosphate + Phosphorylcholine => CDP-Choline + Pyrophosphate; enzyme: Choline-phosphate cytidylyltransferase (Pcyt1a); EC 2.7.7.15
13. CDP-Choline + DG(20:4(5Z,8Z,11Z,14Z)/20:4(5Z,8Z,11Z,14Z)/0:0) => Cytidine monophosphate + Hydrogen Ion + PC(20:4(5Z,8Z,11Z,14Z)/20:4(5Z,8Z,11Z,14Z)); enzyme: Cholinephosphotransferase 1 (Chpt1)

## References
PMID 10493918, PMID 15489334, PMID 22673903, PMID 2166941, PMID 8381041